Riboflavin metabolism in Helicobacter pylori J166
Subsystem of 102611.3 (emmamglass/PATHGENN), a genome-scale metabolic model of Helicobacter pylori J166. It holds 8 reactions and 6 genes.
The model file names no subsystems; reactions are grouped by the subsystem or pathway that their identifiers have in BiGG, VMH, KEGG or MetaCyc, so a group may be only a fragment of its pathway.
The model names genes by KEGG entries, such as hpl:HPB8_24. These are probably homologs, not this organism's own genes.

reaction | equation | compartment | EC | gene rule | PMID
5-Amino-6-(5-Phosphoribitylamino)Uracil:Nadp+ 1'-Oxidoreductase | 5-Amino-6--5-phosphoribitylaminouracil + NADP ⇌ NADPH + H+ + 5-Amino-6--5-phosphoribosylaminouracil | cytosol | 1.1.1.193 | hpl:HPB8_24 | -
GTP 7,8-8,9-dihydrolase (diphosphate-forming) | 3 H2O + GTP → Formate + PPi + 3 H+ + 2,5-Diamino-6-(5'-phosphoribosylamino)-4-pyrimidineone | cytosol | 3.5.4.25 | hph:HPLT_04050 or hpi:hp908_0818 | -
2,5-Diamino-6-hydroxy-4-(5-phosphoribosylamino)-pyrimidine 2-aminohydrolase | 2,5-Diamino-6-(5'-phosphoribosylamino)-4-pyrimidineone + H2O + H+ → 5-Amino-6--5-phosphoribosylaminouracil + NH3 | cytosol | 3.5.4.26 | hpl:HPB8_24 | -
3,4-Dihydroxy-2-butanone 4-phosphate synthase | D-Ribulose5-phosphate → Formate + H+ + 3-4-dihydroxy-2-butanone4-phosphate | cytosol | 4.1.99.12 | hpi:hp908_0818 | -
5-amino-6-(D-ribitylamino)uracil butanedionetransferase | 4--1-D-Ribitylamino-5-aminouracil + 3-4-dihydroxy-2-butanone4-phosphate → 6-7-Dimethyl-8--1-D-ribityllumazine + 2 H2O + Phosphate + H+ | cytosol | 2.5.1.78 | hph:HPLT_00010 | -
6,7-Dimethyl-8-(1-D-ribityl)lumazine:6,7-dimethyl-8-(1-D-ribityl) | H+ + 2 6-7-Dimethyl-8--1-D-ribityllumazine → Riboflavin + 4--1-D-Ribitylamino-5-aminouracil | cytosol | 2.5.1.9 | hpm:HPSJM_08135 | -
ATP:riboflavin 5'-phosphotransferase | Riboflavin + ATP ⇌ FMN + ADP | cytosol | 2.7.1.26 | hpj:jhp_0338 | -
ATP:FMN adenylyltransferase | ATP + FMN → FAD + PPi | cytosol | 2.7.7.2 | hpj:jhp_0338 | -